Pathway: Folate biosynthesis - Salmonella enterica subsp. enterica serovar Heidelberg SL476
KEGG pathway seh00790
Organism: Salmonella enterica subsp. enterica serovar Heidelberg SL476 (Prokaryotes > Bacteria > Enterobacteria > Salmonella)
Projected from a reference pathway through KEGG orthologs, so not all of it need apply to this organism.
Class: Metabolism > Metabolism of cofactors and vitamins

## Tetrahydrofolate biosynthesis, GTP => THF (module M00126, complete in this genome)
(1) GTP => Formamidopyrimidine nucleoside triphosphate. GTP + H2O <=> Formamidopyrimidine nucleoside triphosphate (R00428, EC 3.5.4.16). Catalysed by GTP cyclohydrolase IA: folE (SeHA_C2428).
(2) Formamidopyrimidine nucleoside triphosphate => 2,5-Diaminopyrimidine nucleoside triphosphate. Formamidopyrimidine nucleoside triphosphate + H2O <=> 2,5-Diaminopyrimidine nucleoside triphosphate + Formate (R05046, EC 3.5.4.16). Catalysed by GTP cyclohydrolase IA: folE.
(3) 2,5-Diaminopyrimidine nucleoside triphosphate <=> 2,5-Diamino-6-(5'-triphosphoryl-3',4'-trihydroxy-2'-oxopentyl)-amino-4-oxopyrimidine (R05048, EC 3.5.4.16). Catalysed by GTP cyclohydrolase IA: folE.
(4) 2,5-Diamino-6-(5'-triphosphoryl-3',4'-trihydroxy-2'-oxopentyl)-amino-4-oxopyrimidine => 7,8-Dihydroneopterin 3'-triphosphate. 7,8-Dihydroneopterin 3'-triphosphate + H2O <=> 2,5-Diamino-6-(5'-triphosphoryl-3',4'-trihydroxy-2'-oxopentyl)-amino-4-oxopyrimidine (R04639, EC 3.5.4.16). Catalysed by GTP cyclohydrolase IA: folE.
(5) 7,8-Dihydroneopterin 3'-triphosphate => Dihydroneopterin phosphate. 7,8-Dihydroneopterin 3'-triphosphate + H2O <=> Dihydroneopterin phosphate + Diphosphate (R04638, EC 3.6.1.67). Catalysed by dihydroneopterin triphosphate diphosphatase: nudB (SeHA_C2114).
(6) Dihydroneopterin phosphate => 7,8-Dihydroneopterin. Reaction R04621. No gene is listed for this step.
(7) 7,8-Dihydroneopterin => 6-(Hydroxymethyl)-7,8-dihydropterin. 7,8-Dihydroneopterin <=> Glycolaldehyde + 6-(Hydroxymethyl)-7,8-dihydropterin (R03504, EC 4.1.2.25). Catalysed by 7,8-dihydroneopterin aldolase/epimerase/oxygenase: folB (SeHA_C3460).
(8) 6-(Hydroxymethyl)-7,8-dihydropterin => 6-Hydroxymethyl-7,8-dihydropterin diphosphate. ATP + 6-(Hydroxymethyl)-7,8-dihydropterin <=> AMP + 6-Hydroxymethyl-7,8-dihydropterin diphosphate (R03503, EC 2.7.6.3). Catalysed by 2-amino-4-hydroxy-6-hydroxymethyldihydropteridine diphosphokinase: folK (SeHA_C0215).
(9) From the product of step 7: 6-(Hydroxymethyl)-7,8-dihydropterin => Dihydropteroate. 6-(Hydroxymethyl)-7,8-dihydropterin + 4-Aminobenzoate <=> Dihydropteroate + H2O (R03066, EC 2.5.1.15). Catalysed by dihydropteroate synthase: folP (SeHA_C3591); dihydropteroate synthase type 1: folP (SeHA_C1582).
(10) From the product of step 8: 6-Hydroxymethyl-7,8-dihydropterin diphosphate => Dihydropteroate. 6-Hydroxymethyl-7,8-dihydropterin diphosphate + 4-Aminobenzoate <=> Diphosphate + Dihydropteroate (R03067, EC 2.5.1.15). Catalysed by dihydropteroate synthase: folP; dihydropteroate synthase type 1: folP.
(11) Dihydropteroate => Dihydrofolate. ATP + Dihydropteroate + L-Glutamate <=> ADP + Orthophosphate + Dihydrofolate (R02237, EC 6.3.2.12, 6.3.2.17). Catalysed by dihydrofolate synthase / folylpolyglutamate synthase: folC (SeHA_C2607).
(12) Dihydrofolate <=> Tetrahydrofolate. Tetrahydrofolate + NAD+ <=> Dihydrofolate + NADH + H+ (R00936, EC 1.5.1.3). Catalysed by dihydrofolate reductase: folA (SeHA_C0093). Alternatively: Tetrahydrofolate + NADP+ <=> Dihydrofolate + NADPH + H+ (R00939, EC 1.5.1.3). Catalysed by dihydrofolate reductase: folA.

## PreQ1 biosynthesis, GTP => 7-Aminomethyl-7-deazaguanine (module M00988, complete in this genome)
(1) GTP => Formamidopyrimidine nucleoside triphosphate. Reaction R00428 (folE), as in step 1 of module M00126.
(2) Formamidopyrimidine nucleoside triphosphate => 2,5-Diaminopyrimidine nucleoside triphosphate. Reaction R05046 (folE), as in step 2 of module M00126.
(3) 2,5-Diaminopyrimidine nucleoside triphosphate => 2,5-Diamino-6-(5'-triphosphoryl-3',4'-trihydroxy-2'-oxopentyl)-amino-4-oxopyrimidine. Reaction R05048 (folE), as in step 3 of module M00126.
(4) 2,5-Diamino-6-(5'-triphosphoryl-3',4'-trihydroxy-2'-oxopentyl)-amino-4-oxopyrimidine => 7,8-Dihydroneopterin 3'-triphosphate. Reaction R04639 (folE), as in step 4 of module M00126.
(5) 7,8-Dihydroneopterin 3'-triphosphate => 6-Carboxy-5,6,7,8-tetrahydropterin. 7,8-Dihydroneopterin 3'-triphosphate + H2O <=> 6-Carboxy-5,6,7,8-tetrahydropterin + Acetaldehyde + Triphosphate (R09959, EC 4.1.2.50). Catalysed by 6-pyruvoyltetrahydropterin/6-carboxytetrahydropterin synthase: queD (SeHA_C3144).
(6) 6-Carboxy-5,6,7,8-tetrahydropterin => 7-Carboxy-7-carbaguanine. 6-Carboxy-5,6,7,8-tetrahydropterin <=> 7-Carboxy-7-carbaguanine + Ammonia (R10002, EC 4.3.99.3). Catalysed by 7-carboxy-7-deazaguanine synthase: SeHA_C3148.
(7) 7-Carboxy-7-carbaguanine => 7-Cyano-7-carbaguanine. 2 ATP + Ammonia + 7-Carboxy-7-carbaguanine <=> 2 AMP + 2 Diphosphate + 7-Cyano-7-carbaguanine (R09978, EC 6.3.4.20). Catalysed by 7-cyano-7-deazaguanine synthase: SeHA_C0558.
(8) 7-Cyano-7-carbaguanine => 7-Aminomethyl-7-carbaguanine. 7-Aminomethyl-7-carbaguanine + 2 NADP+ <=> 7-Cyano-7-carbaguanine + 2 NADPH + 2 H+ (R07605, EC 1.7.1.13). Catalysed by 7-cyano-7-deazaguanine reductase: queF (SeHA_C3175).

## Molybdenum cofactor biosynthesis, GTP => molybdenum cofactor (module M00880, complete in this genome)
(1) GTP => (8S)-3',8-Cyclo-7,8-dihydroguanosine 5'-triphosphate. GTP + S-Adenosyl-L-methionine + Reduced acceptor <=> (8S)-3',8-Cyclo-7,8-dihydroguanosine 5'-triphosphate + 5'-Deoxyadenosine + L-Methionine + Acceptor (R09394, EC 4.1.99.22). Catalysed by GTP 3',8-cyclase: moaA (SeHA_C0928).
(2) (8S)-3',8-Cyclo-7,8-dihydroguanosine 5'-triphosphate => Precursor Z. (8S)-3',8-Cyclo-7,8-dihydroguanosine 5'-triphosphate + H2O <=> Precursor Z + Diphosphate (R11372, EC 4.6.1.17). Catalysed by cyclic pyranopterin monophosphate synthase: moaC (SeHA_C0930).
(3) Precursor Z => Molybdopterin. Precursor Z + 2 Thiocarboxy-[sulfur-carrier protein] <=> Molybdopterin + 2 Sulfur-carrier protein (R09395, EC 2.8.1.12). Catalysed by molybdopterin synthase catalytic subunit: moaE (SeHA_C0932).
(4) Molybdopterin => Adenylated molybdopterin. ATP + Molybdopterin <=> Diphosphate + Adenylated molybdopterin (R09726, EC 2.7.7.75). Catalysed by molybdopterin adenylyltransferase: moaB (SeHA_C0929); molybdopterin adenylyltransferase: mog (SeHA_C0008).
(5) Adenylated molybdopterin => Molybdoenzyme molybdenum cofactor. Adenylated molybdopterin + Molybdate <=> Molybdoenzyme molybdenum cofactor + AMP + H2O (R09735, EC 2.10.1.1). Catalysed by molybdopterin molybdotransferase: moeA (SeHA_C0976).

## Further reactions
- GTP => 2,5-Diamino-6-(5-phospho-D-ribosylamino)pyrimidin-4(3H)-one. GTP + 4 H2O <=> Formate + 2,5-Diamino-6-(5-phospho-D-ribosylamino)pyrimidin-4(3H)-one + 2 Orthophosphate (R00425, EC 3.5.4.25). Catalysed by GTP cyclohydrolase II: ribA (SeHA_C1898).
- 7,8-Dihydroneopterin 3'-triphosphate => 6-Pyruvoyltetrahydropterin. 7,8-Dihydroneopterin 3'-triphosphate <=> 6-Pyruvoyltetrahydropterin + Triphosphate (R04286, EC 4.2.3.12). Catalysed by 6-pyruvoyltetrahydropterin/6-carboxytetrahydropterin synthase: queD.
- 7,8-Dihydroneopterin => 7,8-Dihydroxanthopterin. 7,8-Dihydroneopterin + Oxygen <=> 7,8-Dihydroxanthopterin + Formate + Glycolaldehyde (R11037, EC 1.13.11.81). Catalysed by 7,8-dihydroneopterin aldolase/epimerase/oxygenase: folB.
- 7,8-Dihydroneopterin <=> 7,8-Dihydromonapterin (R11073, EC 5.1.99.8). Catalysed by 7,8-dihydroneopterin aldolase/epimerase/oxygenase: folB.
- 4-(beta-D-Ribofuranosyl)aniline 5'-phosphate + 6-Hydroxymethyl-7,8-dihydropterin diphosphate => N-[(7,8-Dihydropterin-6-yl)methyl]-4-(beta-D-ribofuranosyl)aniline 5'-phosphate. 6-Hydroxymethyl-7,8-dihydropterin diphosphate + 4-(beta-D-Ribofuranosyl)aniline 5'-phosphate <=> N-[(7,8-Dihydropterin-6-yl)methyl]-4-(beta-D-ribofuranosyl)aniline 5'-phosphate + Diphosphate (R10339, EC 2.5.1.105). Catalysed by 7,8-dihydropterin-6-yl-methyl-4-(beta-D-ribofuranosyl)aminobenzene 5'-phosphate synthase: SeHA_C3145.
- Dihydrofolate <=> Folate. Dihydrofolate + NAD+ <=> Folate + NADH + H+ (R02235, EC 1.5.1.3). Catalysed by dihydrofolate reductase: folA.
- Folate => Tetrahydrofolate. Tetrahydrofolate + 2 NAD+ <=> Folate + 2 NADH + 2 H+ (R00937, EC 1.5.1.3). Catalysed by dihydrofolate reductase: folA.
- Tetrahydrofolate <=> THF-L-glutamate. ATP + Tetrahydrofolate + L-Glutamate <=> ADP + Orthophosphate + THF-L-glutamate (R00942, EC 6.3.2.17). Catalysed by dihydrofolate synthase / folylpolyglutamate synthase: folC.
- Folate => Tetrahydrofolate. Tetrahydrofolate + 2 NADP+ <=> Folate + 2 NADPH + 2 H+ (R00940, EC 1.5.1.3). Catalysed by dihydrofolate reductase: folA.
- Dihydrofolate <=> Folate. Dihydrofolate + NADP+ <=> Folate + NADPH + H+ (R02236, EC 1.5.1.3). Catalysed by dihydrofolate reductase: folA.
- 7,8-Dihydrobiopterin => Tetrahydrobiopterin. Tetrahydrobiopterin + NADP+ <=> 7,8-Dihydrobiopterin + NADPH + H+ (R11765, EC 1.5.1.3). Catalysed by dihydrofolate reductase: folA.
- Molybdoenzyme molybdenum cofactor => Guanylyl molybdenum cofactor. Molybdoenzyme molybdenum cofactor + GTP <=> Guanylyl molybdenum cofactor + Diphosphate (R11581, EC 2.7.7.77). Catalysed by molybdenum cofactor guanylyltransferase: mobA (SeHA_C4321).
- Chorismate => 4-Amino-4-deoxychorismate. Chorismate + L-Glutamine <=> 4-Amino-4-deoxychorismate + L-Glutamate (R01716, EC 2.6.1.85). Catalysed by para-aminobenzoate synthetase component II: pabA (SeHA_C3774); para-aminobenzoate synthetase component I: pabB (SeHA_C2025).
- 4-Amino-4-deoxychorismate => 4-Aminobenzoate. 4-Amino-4-deoxychorismate <=> 4-Aminobenzoate + Pyruvate (R05553, EC 4.1.3.38). Catalysed by 4-amino-4-deoxychorismate lyase: pabC (SeHA_C1312).
- THF-polyglutamate <=> THF-polyglutamate. ATP + THF-polyglutamate(n) + L-Glutamate <=> ADP + Orthophosphate + THF-polyglutamate(n+1) (R04241, EC 6.3.2.17). Catalysed by dihydrofolate synthase / folylpolyglutamate synthase: folC.

## Compounds on the reference map, across all species
GTP; Tetrahydrofolate; 5-Phospho-alpha-D-ribose 1-diphosphate; 4-Hydroxybenzoate; Chorismate; Glycolaldehyde; Dihydrobiopterin; Tetrahydrobiopterin; Dihydrofolate; Folate; 4-Aminobenzoate; Sepiapterin; Dihydropteroate; 5,6,7,8-Tetrahydromethanopterin; 6-(Hydroxymethyl)-7,8-dihydropterin; 2,5-Diamino-6-(5-phospho-D-ribosylamino)pyrimidin-4(3H)-one; Pyrimidodiazepine; 7,8-Dihydrobiopterin; THF-polyglutamate; 6-Pyruvoyltetrahydropterin; 6-Lactoyl-5,6,7,8-tetrahydropterin; 6-Hydroxymethyl-7,8-dihydropterin diphosphate; 7,8-Dihydroneopterin; 7,8-Dihydroneopterin 3'-triphosphate; Formamidopyrimidine nucleoside triphosphate; 2,5-Diaminopyrimidine nucleoside triphosphate; Molybdopterin; Dihydroneopterin phosphate; Neopterin; 7,8-Dihydromethanopterin; 2,5-Diamino-6-(5'-triphosphoryl-3',4'-trihydroxy-2'-oxopentyl)-amino-4-oxopyrimidine; Biopterin; THF-L-glutamate; 4-Amino-4-deoxychorismate; 4a-Hydroxytetrahydrobiopterin; 7-Cyano-7-carbaguanine; 7-Aminomethyl-7-carbaguanine; Molybdoenzyme molybdenum cofactor; Precursor Z; Tetrahydrosarcinapterin; Adenylated molybdopterin; Guanylyl molybdenum cofactor; 6-Carboxy-5,6,7,8-tetrahydropterin; 7-Carboxy-7-carbaguanine; L-threo-Tetrahydrobiopterin; 4-(beta-D-Ribofuranosyl)aniline 5'-phosphate; N-[(7,8-Dihydropterin-6-yl)methyl]-4-(beta-D-ribofuranosyl)aniline 5'-phosphate; 7,8-Dihydroneopterin 2'-phosphate; 7,8-Dihydroneopterin 2',3'-cyclic phosphate; 5,6,7,8-Tetrahydromonapterin; 7,8-Dihydromonapterin; 7,8-Dihydroxanthopterin; 7,8-Dihydromonapterin 3'-triphosphate; 4-(beta-D-Ribofuranosyl)phenol 5'-phosphate; (8S)-3',8-Cyclo-7,8-dihydroguanosine 5'-triphosphate; Cytidylyl molybdenum cofactor; Thio-molybdenum cofactor; 6-(1'-Hydroxy-2'-oxopropyl)-tetrahydropterin

## Modules complete in this genome
- Tetrahydrofolate biosynthesis, GTP => THF (M00126)
- Molybdenum cofactor biosynthesis, GTP => molybdenum cofactor (M00880)
- PreQ1 biosynthesis, GTP => 7-Aminomethyl-7-deazaguanine (M00988)

## Related pathways
- Purine metabolism; Benzoate degradation; Phenylalanine, tyrosine and tryptophan biosynthesis; One carbon pool by folate; Methane metabolism
